Cardiolipin Biosynthesis CL(15:0/18:0/18:0/a-21:0) (SMP0221766)

Organism: Homo sapiens
Category: Metabolite Pathway / Metabolic

Description:
Cardiolipin (CL) is an important component of the inner mitochondrial membrane where it constitutes about 20% of the total lipid composition. It is essential for the optimal function of numerous enzymes that are involved in mitochondrial energy metabolism (Wikipedia). Cardiolipin biosynthesis occurs mainly in the mitochondria, but there also exists an alternative synthesis route for CDP-diacylglycerol that takes place in the endoplasmic reticulum. This second route may supplement this pathway. All membrane-localized enzymes are coloured dark green in the image. First, dihydroxyacetone phosphate (or glycerone phosphate) from glycolysis is used by the cytosolic enzyme glycerol-3-phosphate dehydrogenase [NAD(+)] to synthesize sn-glycerol 3-phosphate. Second, the mitochondrial outer membrane enzyme glycerol-3-phosphate acyltransferase esterifies an acyl-group to the sn-1 position of sn-glycerol 3-phosphate to form 1-acyl-sn-glycerol 3-phosphate (lysophosphatidic acid or LPA). Third, the enzyme 1-acyl-sn-glycerol-3-phosphate acyltransferase converts LPA into phosphatidic acid (PA or 1,2-diacyl-sn-glycerol 3-phosphate) by esterifying an acyl-group to the sn-2 position of the glycerol backbone. PA is then transferred to the inner mitochondrial membrane to continue cardiolipin synthesis. Fourth, magnesium-dependent phosphatidate cytidylyltransferase catalyzes the conversion of PA into CDP-diacylglycerol. Fifth, CDP-diacylglycerol--glycerol-3-phosphate 3-phosphatidyltransferase synthesizes phosphatidylglycerophosphate (PGP). Sixth, phosphatidylglycerophosphatase and protein-tyrosine phosphatase dephosphorylates PGP to form phosphatidylglycerol (PG). Last, cardiolipin synthase catalyzes the synthesis of cardiolipin by transferring a phosphatidyl group from a second CDP-diacylglycerol to PG. It requires a divalent metal cation cofactor.

Reactions among these elements:
1. Dihydroxyacetone phosphate + NADH => Glycerol 3-phosphate + NAD; enzyme: Glycerol-3-phosphate dehydrogenase [NAD(+)], cytoplasmic (GPD1)
2. CDP-DG(15:0/15:0) + Glycerol 3-phosphate => PGP(15:0/15:0) + Cytidine monophosphate; enzyme: CDP-diacylglycerol--glycerol-3-phosphate 3-phosphatidyltransferase, mitochondrial

Proteins:
Glycerol-3-phosphate dehydrogenase [NAD(+)], cytoplasmic (GPD1, P21695); 1-Acyl-sn-glycerol-3-phosphate acyltransferase epsilon (AGPAT5, Q9NUQ2); Phosphatidate cytidylyltransferase 2 (CDS2, O95674); CDP-diacylglycerol--glycerol-3-phosphate 3-phosphatidyltransferase, mitochondrial (PGS1, Q32NB8); Phosphatidylglycerophosphatase and protein-tyrosine phosphatase 1 (PTPMT1, Q8WUK0); Cardiolipin synthase (CRLS1, Q9UJA2); Glycerol-3-phosphate acyltransferase

Genes in the diagram:
GPAM

Metabolites:
CDP-DG(15:0/15:0); Coenzyme A; Cytidine monophosphate; Cytidine triphosphate; Dihydroxyacetone phosphate; Glycerol 3-phosphate; Hydrogen Ion; LysoPA(15:0/0:0); NAD; NADH; Oleoyl-CoA; PA(15:0/15:0); PG(16:0/16:0); PGP(15:0/15:0); Phosphate; Pyrophosphate; Tetradecanoyl-CoA ; Water

References:
PMID 16678169, PMID 21173190, PMID 22409430, PMID 16460752, PMID 24549054, PMID 7772607, PMID 14702039, PMID 17974005